SRR9205691.asm1 (Gibbons-Lab/2021_microbiome_course_data): Cofactor and Prosthetic Group Metabolism
Organism: an organism or community that the file does not name
16 reactions and 19 genes.
The model file names no subsystems; reactions are grouped by the subsystem or pathway that their identifiers have in BiGG, VMH, KEGG or MetaCyc, so a group may be only a fragment of its pathway.

1. GTP cyclohydrolase II (GTPCII_1)
   GTP + 3 H2O -> 2 5 Diamino 6 hydroxy 4 5 phosphoribosylamino pyrimidine + Formate + 2 H+ + Diphosphate  (cytosol)
   Genes: k141_68_144

2. ATP:GTP 3'-diphosphotransferase (GTPDPK_1), EC 2.7.6.5
   ATP + GTP -> AMP + Guanosine 3'-diphosphate 5'-triphosphate + H+  (cytosol)
   Genes: k141_68_195

3. Nicotinamide ribonucleotide phosphohydrolase (NMNHYD_1)
   H2O + NMN -> Phosphate + N Ribosylnicotinamide  (cytosol)
   Genes: k141_58_2

4. Purine-nucleoside phosphorylase (PNP_1)
   Phosphate + N Ribosylnicotinamide <-> Nicotinamide + Alpha-D-Ribose 1-phosphate + H+  (cytosol)
   Genes: k141_68_23

5. Nucleotide phosphatase (NP1_1)
   Nicotinate D-ribonucleoside + Phosphate <-> Nicotinate + Alpha-D-Ribose 1-phosphate + H+  (cytosol)
   Genes: k141_68_23

6. Pantothenate synthase (PANTS_1)
   Beta-Alanine + ATP + (R)-Pantoate -> AMP + (R)-Pantothenate + Diphosphate + H+  (cytosol)
   Genes: k141_28_132

7. Phosphopantothenate-cysteine ligase (PPNCL2_1)
   D-4'-Phosphopantothenate + CTP + L-Cysteine -> N-((R)-4-Phosphopantothenoyl)-L-cysteine + CMP + Diphosphate + H+  (cytosol)
   Genes: k141_58_51

8. Riboflavin synthase (RBFSa_1)
   4-(1-D-Ribitylamino)-5-aminouracil + 3,4-dihydroxy-2-butanone 4-phosphate -> 6,7-Dimethyl-8-(1-D-ribityl)lumazine + 2 H2O + Phosphate  (cytosol)
   Genes: k141_45_307

9. Staphyloferrin A Mediated Iron Acquisition (SMIA1)
   Fe2+ + Staphyloferrin A <-> Iron bound extracellular staphyloferrin A  (extracellular space)
   Genes: k141_58_12

10. Staphyloferrin B Mediated Iron Acquisition (SMIB1)
   Fe2+ + Staphyloferrin B <-> Iron bound extracellular staphyloferrin B  (extracellular space)
   Genes: k141_58_12

11. Superoxide dismutase (SPODM_1)
   2 Superoxide anion + 2 H+ -> Hydrogen peroxide + O2  (cytosol)
   Genes: k141_53_30

12. Hydrogen peroxide reductase (thioredoxin) (THIORDXi), EC 1.11.1.15, 1.11.1.16
   Hydrogen peroxide + Reduced thioredoxin -> 2 H2O + Oxidized thioredoxin  (cytosol)
   Genes: k141_45_121 or k141_68_152 or k141_68_36 or (k141_31_197 and k141_45_121) or (k141_45_121 and k141_68_36) or (k141_68_152 and k141_68_36) or (k141_68_192 and k141_68_36) or (k141_45_120 and k141_45_121 and k141_68_36)

13. Thiamine diphosphokinase (TMDPK_1)
   ATP + Thiamin -> AMP + Thiamine diphosphate + H+  (cytosol)

14. Glycine-cleavage complex (GCCa_1)
   GcvH N6-(lipoyl)lysine + Glycine + H+ -> CO2 + S-Aminomethyldihydrolipoylprotein (gcvH)  (cytosol)
   Genes: k141_45_342 and k141_58_61

15. Glycine cleavage complex (GCCb_1)
   S-Aminomethyldihydrolipoylprotein (gcvH) + 5,6,7,8-Tetrahydrofolate -> Dihydrolipolprotein (gcvH) + 5,10-Methylenetetrahydrofolate + Ammonium  (cytosol)
   Genes: k141_1_175 and k141_58_61

16. Glycine-cleavage complex (GCCc_1)
   Dihydrolipolprotein (gcvH) + NAD+ <-> GcvH N6-(lipoyl)lysine + H+ + NADH  (cytosol)
   Genes: k141_58_61 and k141_68_171